Nucleotide Salvage Pathway in an organism or community that the file does not name
Subsystem of E. coli iJR904 (bioasp/meneco-pp), a genome-scale metabolic model of an organism or community that the file does not name. It holds 80 reactions.
The model file names no subsystems; reactions are grouped by the subsystem or pathway that their identifiers have in BiGG, VMH, KEGG or MetaCyc, so a group may be only a fragment of its pathway.

- 2',3'-Cyclic UMP + H2O -> 3 UMP C9H11N2O9P + H+ in the periplasm. 2',3'-cyclic-nucleotide phosphodiesterase (UMP) (periplasm) (EC 3.1.4.16), no gene assigned.
- 2',3'-Cyclic CMP + H2O -> 3 CMP C9H12N3O8P + H+ in the periplasm. 2',3'-cyclic-nucleotide phosphodiesterase (CMP) (periplasm) (EC 3.1.4.16), no gene assigned.
- 3 CMP C9H12N3O8P + H2O -> Phosphate + Cytidine in the periplasm. 3'-nucleotidase (CMP) (periplasm) (EC 3.1.3.6), no gene assigned.
- 2',3'-Cyclic AMP + H2O -> 3 AMP C10H12N5O7P + H+ in the periplasm. 2',3'-cyclic-nucleotide phosphodiesterase (AMP) (periplasm) (EC 3.1.4.16), no gene assigned.
- 3 AMP C10H12N5O7P + H2O -> Adenosine + Phosphate in the periplasm. 3'-nucleotidase (AMP) (periplasm) (EC 3.1.3.6), no gene assigned.
- Adenosine + H+ + H2O -> Inosine + Ammonium in the cytosol. Adenosine deaminase (EC 3.5.4.4), no gene assigned.
- H2O + Inosine -> Hypoxanthine + rib-D in the cytosol. Inosine hydrolase (EC 3.2.2.1, 3.2.2.2, 3.2.2.8), no gene assigned.
- H2O + Hypoxanthine + NAD+ -> H+ + Xanthine + NADH in the cytosol. Hypoxanthine dehydrogenase (EC 1.17.1.4), no gene assigned.
- H2O + NAD+ + Xanthine -> Urate C5H4N4O3 + H+ + NADH in the cytosol. Xanthine dehydrogenase (EC 1.17.1.4), no gene assigned.
- Inosine + Phosphate <-> Hypoxanthine + Alpha-D-Ribose 1-phosphate in the cytosol. Purine-nucleoside phosphorylase (Inosine) (EC 2.4.2.1, 2.4.2.15), no gene assigned.
- Guanosine + Phosphate <-> Alpha-D-Ribose 1-phosphate + Guanine in the cytosol. Purine-nucleoside phosphorylase (Guanosine) (EC 2.4.2.1, 2.4.2.15), no gene assigned.
- Guanine + H+ + H2O -> Xanthine + Ammonium in the cytosol. Guanine deaminase (EC 3.5.4.3), no gene assigned.
- Deoxyguanosine + Phosphate <-> Guanine + 2-Deoxy-D-ribose 1-phosphate in the cytosol. Purine-nucleoside phosphorylase (Deoxyguanosine) (EC 2.4.2.1, 2.4.2.4), no gene assigned.
- dad-2 + Phosphate <-> Adenine + 2-Deoxy-D-ribose 1-phosphate in the cytosol. Purine-nucleoside phosphorylase (Deoxyadenosine) (EC 2.4.2.1), no gene assigned.
- Phosphate + Thymidine C10H14N2O5 <-> Thymine C5H6N2O2 + 2-Deoxy-D-ribose 1-phosphate in the cytosol. Thymidine phosphorylase (EC 2.4.2.2, 2.4.2.4), no gene assigned.
- Adenine + H+ + H2O -> Hypoxanthine + Ammonium in the cytosol. Adenine deaminase (EC 3.5.4.2), no gene assigned.
- Adenine + 5-Phospho-alpha-D-ribose 1-diphosphate -> Diphosphate + AMP C10H12N5O7P in the cytosol. Adenine phosphoribosyltransferase (EC 2.4.2.7, 2.4.2.8), no gene assigned.
- AMP C10H12N5O7P + ATP C10H12N5O13P3 <-> 2 ADP C10H12N5O10P2 in the cytosol. Adenylate kinase (EC 2.7.4.3), no gene assigned.
- AMP C10H12N5O7P + GTP C10H12N5O14P3 <-> ADP C10H12N5O10P2 + GDP C10H12N5O11P2 in the cytosol. Adentylate kinase (GTP) (EC 2.7.4.10, 2.7.4.4), no gene assigned.
- AMP C10H12N5O7P + ITP C10H11N4O14P3 <-> ADP C10H12N5O10P2 + IDP C10H11N4O11P2 in the cytosol. Adentylate kinase (ITP), no gene assigned.
- ATP C10H12N5O13P3 -> CAMP C10H11N5O6P + Diphosphate in the cytosol. Adenylate cyclase (EC 4.6.1.1), no gene assigned.
- CAMP C10H11N5O6P + H2O -> H+ + AMP C10H12N5O7P in the cytosol. 3',5'-cyclic-nucleotide phosphodiesterase (EC 3.1.4.17, 3.1.4.53), no gene assigned.
- Adenosine + ATP C10H12N5O13P3 -> ADP C10H12N5O10P2 + H+ + AMP C10H12N5O7P in the cytosol. Adenosine kinase (EC 2.7.1.20, 2.7.1.74), no gene assigned.
- ADPribose C15H21N5O14P2 + H2O -> 2 H+ + Alpha-D-Ribose 5-phosphate + AMP C10H12N5O7P in the cytosol. ADPribose diphosphatase (EC 3.6.1.13), no gene assigned.
- P1,P5-Bis(5'-adenosyl) pentaphosphate + H2O -> ATP C10H12N5O13P3 + ADP C10H12N5O10P2 + 2 H+ in the cytosol. Ap5A hydrolase (EC 3.6.1.61), no gene assigned.
- Cytidine + H+ + H2O -> Uridine + Ammonium in the cytosol. Cytidine deaminase (EC 3.5.4.5), no gene assigned.
- GTP C10H12N5O14P3 + Uridine -> H+ + UMP C9H11N2O9P + GDP C10H12N5O11P2 in the cytosol. Uridine kinase (GTP:Uridine) (EC 2.7.1.48), no gene assigned.
- H2O + UMP C9H11N2O9P -> Uridine + Phosphate in the cytosol. 5'-nucleotidase (UMP) (EC 3.1.3.5), no gene assigned.
- ATP C10H12N5O13P3 + UMP C9H11N2O9P <-> ADP C10H12N5O10P2 + UDP C9H11N2O12P2 in the cytosol. UMP kinase (EC 2.7.4.14, 2.7.4.22, 2.7.4.4), no gene assigned.
- ATP C10H12N5O13P3 + UDP C9H11N2O12P2 <-> ADP C10H12N5O10P2 + UTP C9H11N2O15P3 in the cytosol. Nucleoside-diphosphate kinase (ATP:UDP) (EC 2.7.4.6), no gene assigned.
- 2 Flavodoxin reduced + 2 H+ + UTP C9H11N2O15P3 -> 2 Flavodoxin semi oxidized + H2O + DUTP C9H11N2O14P3 in the cytosol. Ribonucleoside-triphosphate reductase (UTP) (flavodoxin), no gene assigned.
- Reduced thioredoxin + UDP C9H11N2O12P2 -> H2O + Oxidized thioredoxin + DUDP C9H11N2O11P2 in the cytosol. Ribonucleoside-diphosphate reductase (UDP) (EC 1.17.4.1), no gene assigned.
- Glutaredoxin (reduced) + UDP C9H11N2O12P2 -> H2O + Glutaredoxin (oxidized) + DUDP C9H11N2O11P2 in the cytosol. Ribonucleoside-diphosphate reductase (UDP) (glutaredoxin), no gene assigned.
- ATP C10H12N5O13P3 + CMP C9H12N3O8P <-> ADP C10H12N5O10P2 + CDP C9H12N3O11P2 in the cytosol. Cytidylate kinase (CMP) (EC 2.7.4.14, 2.7.4.25), no gene assigned.
- ATP C10H12N5O13P3 + CDP C9H12N3O11P2 <-> ADP C10H12N5O10P2 + CTP C9H12N3O14P3 in the cytosol. Nucleoside-diphosphate kinase (ATP:CDP) (EC 2.7.4.6), no gene assigned.
- CTP C9H12N3O14P3 + 2 Flavodoxin reduced + 2 H+ -> 2 Flavodoxin semi oxidized + H2O + DCTP C9H12N3O13P3 in the cytosol. Ribonucleoside-triphosphate reductase (CTP) (flavodoxin), no gene assigned.
- DCTP C9H12N3O13P3 + H+ + H2O -> Ammonium + DUTP C9H11N2O14P3 in the cytosol. DCTP deaminase (EC 3.5.4.13), no gene assigned.
- DCTP C9H12N3O13P3 + H2O -> H+ + Diphosphate + DCMP C9H12N3O7P in the cytosol. Nucleoside triphosphate pyrophosphorylase (dctp) (EC 3.6.1.12, 3.6.1.65, 3.6.1.9), no gene assigned.
- ATP C10H12N5O13P3 + DCMP C9H12N3O7P <-> ADP C10H12N5O10P2 + DCDP C9H12N3O10P2 in the cytosol. Cytidylate kinase (dCMP) (EC 2.7.4.13, 2.7.4.14, 2.7.4.25), no gene assigned.
- DCMP C9H12N3O7P + H2O -> Deoxycytidine + Phosphate in the cytosol. 5'-nucleotidase (dCMP) (EC 3.1.3.5, 3.1.3.89), no gene assigned.
- Deoxycytidine + H+ + H2O -> Ammonium + Deoxyuridine in the cytosol. Deoxycytidine deaminase (EC 3.5.4.5), no gene assigned.
- ATP C10H12N5O13P3 + Deoxyuridine -> DUMP C9H11N2O8P + ADP C10H12N5O10P2 + H+ in the cytosol. Deoxyuridine kinase (ATP:Deoxyuridine) (EC 2.7.1.145, 2.7.1.21), no gene assigned.
- DUMP C9H11N2O8P + H2O -> Phosphate + Deoxyuridine in the cytosol. 5'-nucleotidase (dUMP) (EC 3.1.3.5, 3.1.3.89), no gene assigned.
- CDP C9H12N3O11P2 + Reduced thioredoxin -> DCDP C9H12N3O10P2 + H2O + Oxidized thioredoxin in the cytosol. Ribonucleoside-diphosphate reductase (CDP) (EC 1.17.4.1), no gene assigned.
- CDP C9H12N3O11P2 + Glutaredoxin (reduced) -> DCDP C9H12N3O10P2 + H2O + Glutaredoxin (oxidized) in the cytosol. Ribonucleoside-diphosphate reductase (CDP) (glutaredoxin), no gene assigned.
- dad-2 + H+ + H2O -> Deoxyinosine + Ammonium in the cytosol. Deoxyadenosine deaminase (EC 3.5.4.4), no gene assigned.
- ATP C10H12N5O13P3 + DAMP C10H12N5O6P <-> ADP C10H12N5O10P2 + DADP C10H12N5O9P2 in the cytosol. Deoxyadenylate kinase (EC 2.7.4.11, 2.7.4.13, 2.7.4.3), no gene assigned.
- ATP C10H12N5O13P3 + DADP C10H12N5O9P2 <-> ADP C10H12N5O10P2 + DATP C10H12N5O12P3 in the cytosol. Nucleoside-diphosphate kinase (ATP:dADP) (EC 2.7.4.6), no gene assigned.
- DATP C10H12N5O12P3 + H+ + H2O -> DITP(4-) + Ammonium in the cytosol. DATP amine hydrolysis (spontaneous), no gene assigned.
- DITP(4-) + H2O -> DIDP; 2'-deoxyinosine-5'-diphosphate(3-) + H+ + Phosphate in the cytosol. Nucleoside-triphosphatase (dITP), no gene assigned.
- ATP C10H12N5O13P3 + DGMP C10H12N5O7P <-> ADP C10H12N5O10P2 + DGDP C10H12N5O10P2 in the cytosol. Deoxyguanylate kinase (dGMP:ATP) (EC 2.7.4.12, 2.7.4.13, 2.7.4.8), no gene assigned.
- ATP C10H12N5O13P3 + DGDP C10H12N5O10P2 <-> ADP C10H12N5O10P2 + DGTP C10H12N5O13P3 in the cytosol. Nucleoside-diphosphate kinase (ATP:dGDP) (EC 2.7.4.6), no gene assigned.
- DGTP C10H12N5O13P3 + H2O -> Deoxyguanosine + Inorganic triphosphate in the cytosol. Nucleoside triphosphate tripolyhydrolase (EC 3.1.5.1), no gene assigned.
- 5,6-dihydrouracil + NAD+ <-> H+ + Uracil + NADH in the cytosol. Dihydrouracil dehydrogenase (NAD) (EC 1.3.1.1), no gene assigned.
- H+ + NADH + O2 + Uracil -> Ureidoacrylate peracid + NAD+ in the cytosol. Pyrimidine oxygenase, no gene assigned.
- H2O + Ureidoacrylate peracid -> H+ + Carbamate + Peroxyaminoacrylate in the cytosol. Peroxyureidoacrylate hydrolase (EC 3.5.1.110), no gene assigned.
- Carbamate + 2 H+ -> CO2 + Ammonium in the cytosol. Carbamate deaminase (EC 3.5.1.110, 4.2.1.104), no gene assigned.
- 5-Phospho-alpha-D-ribose 1-diphosphate + Uracil -> UMP C9H11N2O9P + Diphosphate in the cytosol. Uracil phosphoribosyltransferase (EC 2.4.2.9), no gene assigned.
- GTP C10H12N5O14P3 + H+ + H2O -> XTP + Ammonium in the cytosol. GTP amine hydrolysis (spontaneous), no gene assigned.
- H2O + XTP -> XDP + H+ + Phosphate in the cytosol. Nucleoside-triphosphatase (XTP) (EC 3.6.1), no gene assigned.
- GTP C10H12N5O14P3 -> 3',5'-Cyclic GMP + Diphosphate in the cytosol. Guanylate cyclase (EC 4.6.1.1, 4.6.1.2), no gene assigned.
- 3',5'-Cyclic GMP + H2O -> H+ + GMP C10H12N5O8P in the cytosol. 3',5'-cyclic-nucleotide phosphodiesterase (EC 3.1.4.17, 3.1.4.35), no gene assigned.
- GMP C10H12N5O8P + H2O -> Guanosine + Phosphate in the cytosol. 5'-nucleotidase (GMP) (EC 3.1.3.5), no gene assigned.
- ATP C10H12N5O13P3 + Guanosine -> ADP C10H12N5O10P2 + H+ + GMP C10H12N5O8P in the cytosol. Guanosine kinase (EC 2.7.1.73), no gene assigned.
- ATP C10H12N5O13P3 + DTDP C10H13N2O11P2 <-> ADP C10H12N5O10P2 + DTTP C10H13N2O14P3 in the cytosol. Nucleoside-diphosphate kinase (ATP:dTDP) (EC 2.7.4.6), no gene assigned.
- H2O + Xanthosine 5'-phosphate -> Xanthosine + Phosphate in the cytosol. 5'-nucleotidase (XMP) (EC 3.1.3.5), no gene assigned.
- H2O + IMP C10H11N4O8P -> Inosine + Phosphate in the cytosol. 5'-nucleotidase (IMP) (EC 3.1.3.5, 3.1.3.99), no gene assigned.
- H2O + IMP C10H11N4O8P -> Inosine + Phosphate in the periplasm. 5'-nucleotidase (IMP) (EC 3.1.3.5, 3.1.3.99), no gene assigned.
- DIMP C10H12N4O7P + H2O -> Phosphate + Deoxyinosine in the periplasm. 5'-nucleotidase (dIMP) (periplasm), no gene assigned.
- DTMP C10H13N2O8P + H2O -> Thymidine C10H14N2O5 + Phosphate in the periplasm. 5'-nucleotidase (dTMP) (EC 3.1.3.35, 3.1.3.5, 3.1.3.89), no gene assigned.
- DAMP C10H12N5O6P + H2O -> Phosphate + dad-2 in the periplasm. 5'-nucleotidase (dAMP) (EC 3.1.3.5, 3.1.3.89), no gene assigned.
- DGMP C10H12N5O7P + H2O -> Deoxyguanosine + Phosphate in the cytosol. 5'-nucleotidase (dGMP) (EC 3.1.3.5, 3.1.3.89), no gene assigned.
- DGMP C10H12N5O7P + H2O -> Phosphate + Deoxyguanosine in the periplasm. 5'-nucleotidase (dGMP) (EC 3.1.3.5, 3.1.3.89), no gene assigned.
- GMP C10H12N5O8P + H2O -> Guanosine + Phosphate in the periplasm. 5'-nucleotidase (GMP) (EC 3.1.3.5), no gene assigned.
- GTP C10H12N5O14P3 + H2O -> GDP C10H12N5O11P2 + Phosphate + H+ in the periplasm. Nucleoside-triphosphatase (GTP) (periplasm) (EC 3.6.1.15, 3.6.1.5, 3.6.5.1), no gene assigned.
- GTP C10H12N5O14P3 + H2O -> H+ + GMP C10H12N5O8P + Diphosphate in the cytosol. Nucleoside triphosphate pyrophosphorylase (gtp) (EC 3.6.1.-, 3.6.1.8, 3.6.1.9), no gene assigned.
- ATP C10H12N5O13P3 + H2O -> H+ + Diphosphate + AMP C10H12N5O7P in the cytosol. Nucleoside triphosphate pyrophosphorylase (atp) (EC 3.6.1.8, 3.6.1.9), no gene assigned.
- ADP C10H12N5O10P2 + Reduced thioredoxin -> H2O + Oxidized thioredoxin + DADP C10H12N5O9P2 in the cytosol. Ribonucleoside-diphosphate reductase (ADP) (EC 1.17.4.1), no gene assigned.
- GDP C10H12N5O11P2 + Glutaredoxin (reduced) -> H2O + DGDP C10H12N5O10P2 + Glutaredoxin (oxidized) in the cytosol. Ribonucleoside-diphosphate reductase (GDP) (glutaredoxin), no gene assigned.
- 2 Flavodoxin reduced + GTP C10H12N5O14P3 + 2 H+ -> 2 Flavodoxin semi oxidized + H2O + DGTP C10H12N5O13P3 in the cytosol. Ribonucleoside-triphosphate reductase (GTP) (flavodoxin), no gene assigned.